Transport, Inner Membrane in Klebsiella pneumoniae strain KP12771
Subsystem of iYL1228 strain model KP12771, a genome-scale metabolic model of Klebsiella pneumoniae strain KP12771. It holds 89 reactions and 93 genes.

1. 1,3-propanediol transporter (facilitated diffusion, periplasm)
   1,3-Propanediol [periplasm] <-> 1,3-Propanediol [cytosol]

2. 2,3-diaminopropionate transport in via proton symport
   2,3-diaminopropionate [periplasm] + H+ [periplasm] -> 2,3-diaminopropionate [cytosol] + H+ [cytosol]

3. Adenine transport via proton symport (reversible) (periplasm)
   Adenine [periplasm] + H+ [periplasm] <-> Adenine [cytosol] + H+ [cytosol]
   Genes: yicE [KPN_04013]

4. Cytosine transport in via proton symport (periplasm)
   Cytosine [periplasm] + H+ [periplasm] -> Cytosine [cytosol] + H+ [cytosol]
   Genes: KPN_00633

5. D-cysteine uptake via ABC system (periplasm)
   ATP C10H12N5O13P3 [cytosol] + D-Cysteine [periplasm] + H2O [cytosol] -> ADP C10H12N5O10P2 [cytosol] + D-Cysteine [cytosol] + H+ [cytosol] + Phosphate [cytosol]

6. Dihydroxyacetone transport via facilitated diffusion (periplasm)
   Dihydroxyacetone [periplasm] <-> Dihydroxyacetone [cytosol]

7. Guanine transport in via proton symport (periplasm)
   Guanine [periplasm] + H+ [periplasm] -> Guanine [cytosol] + H+ [cytosol]
   Genes: yicE [KPN_04013]

8. S-methylmethionine permease (periplasm)
   H+ [periplasm] + S-Methyl-L-methionine [periplasm] -> H+ [cytosol] + S-Methyl-L-methionine [cytosol]
   Genes: mmuP [KPN_00309]

9. Mannitol transport via PEP:Pyr PTS (periplasm)
   D-Mannitol [periplasm] + Phosphoenolpyruvate [cytosol] -> D-Mannitol 1-phosphate [cytosol] + Pyruvate [cytosol]
   Genes: ptsI [KPN_02763] and mtlA [KPN_03942] and ptsH [KPN_02762]

10. Manganese (Mn+2) transport in via proton symport (periplasm)
   H+ [periplasm] + Manganese [periplasm] -> H+ [cytosol] + Manganese [cytosol]
   Genes: mntH [KPN_02743]

11. Methanesulfonate transport via ABC system (periplasm)
   ATP C10H12N5O13P3 [cytosol] + H2O [cytosol] + Methanesulfonate [periplasm] -> ADP C10H12N5O10P2 [cytosol] + H+ [cytosol] + Methanesulfonate [cytosol] + Phosphate [cytosol]
   Genes: ssuA [KPN_00972] and ssuC [KPN_00970] and ssuB [KPN_00969]

12. Nitrious oxide transport (diffusion)
   Nitrous oxide [periplasm] <-> Nitrous oxide [cytosol]
   Genes: KPN_SPONT

13. Nicotinic acid uptake (periplasm)
   Nicotinate [periplasm] -> Nicotinate [cytosol]

14. NMN permease (periplasm)
   NMN C11H14N2O8P [periplasm] -> NMN C11H14N2O8P [cytosol]
   Genes: pnuC [KPN_00755]

15. NO transport (diffusion)
   Nitric oxide [periplasm] <-> Nitric oxide [cytosol]
   Genes: KPN_SPONT

16. Ornithine transport via ABC system (periplasm), EC 3.6.3.21
   ATP C10H12N5O13P3 [cytosol] + H2O [cytosol] + Ornithine [periplasm] -> ADP C10H12N5O10P2 [cytosol] + H+ [cytosol] + Ornithine [cytosol] + Phosphate [cytosol]
   Genes: argT [KPN_02700] and hisQ [KPN_02698] and hisM [KPN_02697] and hisP [KPN_02696]

17. Orotate transport via proton symport (2 H) (periplasm)
   2 H+ [periplasm] + Orotate C5H3N2O4 [periplasm] -> 2 H+ [cytosol] + Orotate C5H3N2O4 [cytosol]
   Genes: dctA [KPN_03878]

18. Phosphatidate transport via ABC system (n-C12:0, periplasm)
   ATP C10H12N5O13P3 [cytosol] + H2O [cytosol] + 1,2-didodecanoyl-sn-glycerol 3-phosphate [cytosol] -> ADP C10H12N5O10P2 [cytosol] + H+ [cytosol] + 1,2-didodecanoyl-sn-glycerol 3-phosphate [periplasm] + Phosphate [cytosol]
   Genes: msbA [KPN_00941]

19. Phosphatidate transport via ABC system (n-C14:0, periplasm)
   ATP C10H12N5O13P3 [cytosol] + H2O [cytosol] + 1,2-ditetradecanoyl-sn-glycerol 3-phosphate [cytosol] -> ADP C10H12N5O10P2 [cytosol] + H+ [cytosol] + 1,2-ditetradecanoyl-sn-glycerol 3-phosphate [periplasm] + Phosphate [cytosol]
   Genes: msbA [KPN_00941]

20. Phosphatidate transport via ABC system (n-C14:1, periplasm)
   ATP C10H12N5O13P3 [cytosol] + H2O [cytosol] + 1,2-ditetradec-7-enoyl-sn-glycerol 3-phosphate [cytosol] -> ADP C10H12N5O10P2 [cytosol] + H+ [cytosol] + 1,2-ditetradec-7-enoyl-sn-glycerol 3-phosphate [periplasm] + Phosphate [cytosol]
   Genes: msbA [KPN_00941]

21. Phosphatidate transport via ABC system (n-C16:0, periplasm)
   ATP C10H12N5O13P3 [cytosol] + H2O [cytosol] + 1,2-dihexadecanoyl-sn-glycerol 3-phosphate [cytosol] -> ADP C10H12N5O10P2 [cytosol] + H+ [cytosol] + 1,2-dihexadecanoyl-sn-glycerol 3-phosphate [periplasm] + Phosphate [cytosol]
   Genes: msbA [KPN_00941]

22. Phosphatidate transport via ABC system (n-C16:1, periplasm)
   ATP C10H12N5O13P3 [cytosol] + H2O [cytosol] + 1,2-dihexadec-9-enoyl-sn-glycerol 3-phosphate [cytosol] -> ADP C10H12N5O10P2 [cytosol] + H+ [cytosol] + 1,2-dihexadec-9-enoyl-sn-glycerol 3-phosphate [periplasm] + Phosphate [cytosol]
   Genes: msbA [KPN_00941]

23. Phosphatidate transport via ABC system (n-C18:0, periplasm)
   ATP C10H12N5O13P3 [cytosol] + H2O [cytosol] + 1,2-dioctadecanoyl-sn-glycerol 3-phosphate [cytosol] -> ADP C10H12N5O10P2 [cytosol] + H+ [cytosol] + 1,2-dioctadecanoyl-sn-glycerol 3-phosphate [periplasm] + Phosphate [cytosol]
   Genes: msbA [KPN_00941]

24. Phosphatidate transport via ABC system (n-C18:1, periplasm)
   ATP C10H12N5O13P3 [cytosol] + H2O [cytosol] + 1,2-dioctadec-11-enoyl-sn-glycerol 3-phosphate [cytosol] -> ADP C10H12N5O10P2 [cytosol] + H+ [cytosol] + 1,2-dioctadec-11-enoyl-sn-glycerol 3-phosphate [periplasm] + Phosphate [cytosol]
   Genes: msbA [KPN_00941]

25. Phosphatidylethanolamine transport via ABC system (n-C12:0, periplasm)
   ATP C10H12N5O13P3 [cytosol] + H2O [cytosol] + Phosphatidylethanolamine (didodecanoyl, n-C12:0) [cytosol] -> ADP C10H12N5O10P2 [cytosol] + H+ [cytosol] + Phosphatidylethanolamine (didodecanoyl, n-C12:0) [periplasm] + Phosphate [cytosol]
   Genes: msbA [KPN_00941]

26. Phosphatidylethanolamine transport via ABC system (n-C14:0, periplasm)
   ATP C10H12N5O13P3 [cytosol] + H2O [cytosol] + Phosphatidylethanolamine (ditetradecanoyl, n-C14:0) [cytosol] -> ADP C10H12N5O10P2 [cytosol] + H+ [cytosol] + Phosphatidylethanolamine (ditetradecanoyl, n-C14:0) [periplasm] + Phosphate [cytosol]
   Genes: msbA [KPN_00941]

27. Phosphatidylethanolamine transport via ABC system (n-C14:1, periplasm)
   ATP C10H12N5O13P3 [cytosol] + H2O [cytosol] + Phosphatidylethanolamine (ditetradec-7-enoyl, n-C14:1) [cytosol] -> ADP C10H12N5O10P2 [cytosol] + H+ [cytosol] + Phosphatidylethanolamine (ditetradec-7-enoyl, n-C14:1) [periplasm] + Phosphate [cytosol]
   Genes: msbA [KPN_00941]

28. Phosphatidylethanolamine transport via ABC system (n-C16:0, periplasm)
   ATP C10H12N5O13P3 [cytosol] + H2O [cytosol] + Phosphatidylethanolamine (dihexadecanoyl, n-C16:0) [cytosol] -> ADP C10H12N5O10P2 [cytosol] + H+ [cytosol] + Phosphatidylethanolamine (dihexadecanoyl, n-C16:0) [periplasm] + Phosphate [cytosol]
   Genes: msbA [KPN_00941]

29. Phosphatidylethanolamine transport via ABC system (n-C16:1, periplasm)
   ATP C10H12N5O13P3 [cytosol] + H2O [cytosol] + Phosphatidylethanolamine (dihexadec-9enoyl, n-C16:1) [cytosol] -> ADP C10H12N5O10P2 [cytosol] + H+ [cytosol] + Phosphatidylethanolamine (dihexadec-9enoyl, n-C16:1) [periplasm] + Phosphate [cytosol]
   Genes: msbA [KPN_00941]

30. Phosphatidylethanolamine transport via ABC system (n-C18:0, periplasm)
   ATP C10H12N5O13P3 [cytosol] + H2O [cytosol] + Phosphatidylethanolamine (dioctadecanoyl, n-C18:0) [cytosol] -> ADP C10H12N5O10P2 [cytosol] + H+ [cytosol] + Phosphatidylethanolamine (dioctadecanoyl, n-C18:0) [periplasm] + Phosphate [cytosol]
   Genes: msbA [KPN_00941]

31. Phosphatidylethanolamine transport via ABC system (n-C18:1, periplasm)
   ATP C10H12N5O13P3 [cytosol] + H2O [cytosol] + Phosphatidylethanolamine (dioctadec-11-enoyl, n-C18:1) [cytosol] -> ADP C10H12N5O10P2 [cytosol] + H+ [cytosol] + Phosphatidylethanolamine (dioctadec-11-enoyl, n-C18:1) [periplasm] + Phosphate [cytosol]
   Genes: msbA [KPN_00941]

32. Phosphatidylglycerol transport via ABC system (n-C12:0, periplasm)
   ATP C10H12N5O13P3 [cytosol] + H2O [cytosol] + Phosphatidylglycerol (didodecanoyl, n-C12:0) [cytosol] -> ADP C10H12N5O10P2 [cytosol] + H+ [cytosol] + Phosphatidylglycerol (didodecanoyl, n-C12:0) [periplasm] + Phosphate [cytosol]
   Genes: msbA [KPN_00941]

33. Phosphatidylglycerol transport via ABC system (n-C14:0, periplasm)
   ATP C10H12N5O13P3 [cytosol] + H2O [cytosol] + Phosphatidylglycerol (ditetradecanoyl, n-C14:0) [cytosol] -> ADP C10H12N5O10P2 [cytosol] + H+ [cytosol] + Phosphatidylglycerol (ditetradecanoyl, n-C14:0) [periplasm] + Phosphate [cytosol]
   Genes: msbA [KPN_00941]

34. Phosphatidylglycerol transport via ABC system (n-C14:1, periplasm)
   ATP C10H12N5O13P3 [cytosol] + H2O [cytosol] + Phosphatidylglycerol (ditetradec-7-enoyl, n-C14:1) [cytosol] -> ADP C10H12N5O10P2 [cytosol] + H+ [cytosol] + Phosphatidylglycerol (ditetradec-7-enoyl, n-C14:1) [periplasm] + Phosphate [cytosol]
   Genes: msbA [KPN_00941]

35. Phosphatidylglycerol transport via ABC system (n-C16:0, periplasm)
   ATP C10H12N5O13P3 [cytosol] + H2O [cytosol] + Phosphatidylglycerol (dihexadecanoyl, n-C16:0) [cytosol] -> ADP C10H12N5O10P2 [cytosol] + H+ [cytosol] + Phosphatidylglycerol (dihexadecanoyl, n-C16:0) [periplasm] + Phosphate [cytosol]
   Genes: msbA [KPN_00941]

36. Phosphatidylglycerol transport via ABC system (n-C16:1, periplasm)
   ATP C10H12N5O13P3 [cytosol] + H2O [cytosol] + Phosphatidylglycerol (dihexadec-9-enoyl, n-C16:1) [cytosol] -> ADP C10H12N5O10P2 [cytosol] + H+ [cytosol] + Phosphatidylglycerol (dihexadec-9-enoyl, n-C16:1) [periplasm] + Phosphate [cytosol]
   Genes: msbA [KPN_00941]

37. Phosphatidylglycerol transport via ABC system (n-C18:0, periplasm)
   ATP C10H12N5O13P3 [cytosol] + H2O [cytosol] + Phosphatidylglycerol (dioctadecanoyl, n-C18:0) [cytosol] -> ADP C10H12N5O10P2 [cytosol] + H+ [cytosol] + Phosphatidylglycerol (dioctadecanoyl, n-C18:0) [periplasm] + Phosphate [cytosol]
   Genes: msbA [KPN_00941]

38. Phosphatidylglycerol transport via ABC system (n-C18:1, periplasm)
   ATP C10H12N5O13P3 [cytosol] + H2O [cytosol] + Phosphatidylglycerol (dioctadec-11-enoyl, n-C18:1) [cytosol] -> ADP C10H12N5O10P2 [cytosol] + H+ [cytosol] + Phosphatidylglycerol (dioctadec-11-enoyl, n-C18:1) [periplasm] + Phosphate [cytosol]
   Genes: msbA [KPN_00941]

39. Phosphatidylglycerophosphate transport via ABC system (n-C12:0, periplasm)
   ATP C10H12N5O13P3 [cytosol] + H2O [cytosol] + Phosphatidylglycerophosphate (didodecanoyl, n-C12:0) [cytosol] -> ADP C10H12N5O10P2 [cytosol] + H+ [cytosol] + Phosphatidylglycerophosphate (didodecanoyl, n-C12:0) [periplasm] + Phosphate [cytosol]
   Genes: msbA [KPN_00941]

40. Phosphatidylglycerophosphate transport via ABC system (n-C14:0, periplasm)
   ATP C10H12N5O13P3 [cytosol] + H2O [cytosol] + Phosphatidylglycerophosphate (ditetradecanoyl, n-C14:0) [cytosol] -> ADP C10H12N5O10P2 [cytosol] + H+ [cytosol] + Phosphatidylglycerophosphate (ditetradecanoyl, n-C14:0) [periplasm] + Phosphate [cytosol]
   Genes: msbA [KPN_00941]

41. Phosphatidylglycerophosphate transport via ABC system (n-C14:1, periplasm)
   ATP C10H12N5O13P3 [cytosol] + H2O [cytosol] + Phosphatidylglycerophosphate (ditetradec-7-enoyl, n-C14:1) [cytosol] -> ADP C10H12N5O10P2 [cytosol] + H+ [cytosol] + Phosphatidylglycerophosphate (ditetradec-7-enoyl, n-C14:1) [periplasm] + Phosphate [cytosol]
   Genes: msbA [KPN_00941]

42. Phosphatidylglycerophosphate transport via ABC system (n-C16:0, periplasm)
   ATP C10H12N5O13P3 [cytosol] + H2O [cytosol] + Phosphatidylglycerophosphate (dihexadecanoyl, n-C16:0) [cytosol] -> ADP C10H12N5O10P2 [cytosol] + H+ [cytosol] + Phosphatidylglycerophosphate (dihexadecanoyl, n-C16:0) [periplasm] + Phosphate [cytosol]
   Genes: msbA [KPN_00941]

43. Phosphatidylglycerophosphate transport via ABC system (n-C16:1, periplasm)
   ATP C10H12N5O13P3 [cytosol] + H2O [cytosol] + Phosphatidylglycerophosphate (dihexadec-9-enoyl, n-C16:1) [cytosol] -> ADP C10H12N5O10P2 [cytosol] + H+ [cytosol] + Phosphatidylglycerophosphate (dihexadec-9-enoyl, n-C16:1) [periplasm] + Phosphate [cytosol]
   Genes: msbA [KPN_00941]

44. Phosphatidylglycerophosphate transport via ABC system (n-C18:0, periplasm)
   ATP C10H12N5O13P3 [cytosol] + H2O [cytosol] + Phosphatidylglycerophosphate (dioctadecanoyl, n-C18:0) [cytosol] -> ADP C10H12N5O10P2 [cytosol] + H+ [cytosol] + Phosphatidylglycerophosphate (dioctadecanoyl, n-C18:0) [periplasm] + Phosphate [cytosol]
   Genes: msbA [KPN_00941]

45. Phosphatidylglycerophosphate transport via ABC system (n-C18:1, periplasm)
   ATP C10H12N5O13P3 [cytosol] + H2O [cytosol] + Phosphatidylglycerophosphate (dioctadec-11-enoyl, n-C18:1) [cytosol] -> ADP C10H12N5O10P2 [cytosol] + H+ [cytosol] + Phosphatidylglycerophosphate (dioctadec-11-enoyl, n-C18:1) [periplasm] + Phosphate [cytosol]
   Genes: msbA [KPN_00941]

46. Protoheme transport via ABC system (periplasm), EC 3.6.3.41
   ATP C10H12N5O13P3 [cytosol] + H2O [cytosol] + Protoheme C34H30FeN4O4 [cytosol] -> ADP C10H12N5O10P2 [cytosol] + H+ [cytosol] + Protoheme C34H30FeN4O4 [periplasm] + Phosphate [cytosol]
   Genes: ccmB [KPN_02080] and ccmA [KPN_02081] and ccmC [KPN_02079]

47. L-phenylalanine reversible transport via proton symport (periplasm)
   H+ [periplasm] + L-Phenylalanine [periplasm] <-> H+ [cytosol] + L-Phenylalanine [cytosol]
   Genes: KPN_00537 or aroP [KPN_00116]

48. Pantothenate sodium symporter (periplasm)
   Sodium [periplasm] + (R)-Pantothenate [periplasm] -> Sodium [cytosol] + (R)-Pantothenate [cytosol]
   Genes: panF [KPN_03667]

49. Propanal transport via channel (periplasm)
   Propanal [cytosol] <-> Propanal [periplasm]

50. Na+/Propionate symporter (periplasm)
   Sodium [periplasm] + Propionate (n-C3:0) [periplasm] -> Sodium [cytosol] + Propionate (n-C3:0) [cytosol]
   Genes: putP [KPN_01042]

51. 3-phenylpropionate transport via proton symport, reversible (periplasm)
   H+ [periplasm] + Phenylpropanoate [periplasm] <-> H+ [cytosol] + Phenylpropanoate [cytosol]
   Genes: hcaT [KPN_02870]

52. L-Prolinylglycine (Pro-Gly) transport via ABC system (periplasm)
   ATP C10H12N5O13P3 [cytosol] + H2O [cytosol] + L-Prolinylglycine [periplasm] -> ADP C10H12N5O10P2 [cytosol] + H+ [cytosol] + Phosphate [cytosol] + L-Prolinylglycine [cytosol]
   Genes: dppD [KPN_03896] and dppF [KPN_03895] and dppA [KPN_03899] and dppB [KPN_03898] and dppC [KPN_03897]

53. L-proline transport via ABC system (periplasm)
   ATP C10H12N5O13P3 [cytosol] + H2O [cytosol] + L-Proline [periplasm] -> ADP C10H12N5O10P2 [cytosol] + H+ [cytosol] + Phosphate [cytosol] + L-Proline [cytosol]
   Genes: proW [KPN_03009] and proV [KPN_03008] and proX [KPN_03010]

54. L-proline reversible transport via proton symport (periplasm)
   H+ [periplasm] + L-Proline [periplasm] <-> H+ [cytosol] + L-Proline [cytosol]
   Genes: proP [KPN_04503]

55. Na+/Proline-L symporter (periplasm)
   Sodium [periplasm] + L-Proline [periplasm] -> Sodium [cytosol] + L-Proline [cytosol]
   Genes: putP [KPN_01042]

56. Putrescine transport via ABC system (periplasm), EC 3.6.3.31
   ATP C10H12N5O13P3 [cytosol] + H2O [cytosol] + Putrescine [periplasm] -> ADP C10H12N5O10P2 [cytosol] + H+ [cytosol] + Phosphate [cytosol] + Putrescine [cytosol]
   Genes: (potH [KPN_00887] and potG [KPN_00886] and potI [KPN_00888] and potF [KPN_00885]) or (ydcT [KPN_01927] and ydcV [KPN_01925] and ydcS [KPN_01928] and ydcU [KPN_01926]) or (potA [KPN_01132] and potC [KPN_01130] and potB [KPN_01131] and potD [KPN_01129])

57. Putrescine transport in via proton symport
   H+ [periplasm] + Putrescine [periplasm] -> H+ [cytosol] + Putrescine [cytosol]
   Genes: KPN_01022

58. D-ribose transport via ABC system (periplasm), EC 3.6.3.17
   ATP C10H12N5O13P3 [cytosol] + H2O [cytosol] + D-Ribose [periplasm] -> ADP C10H12N5O10P2 [cytosol] + H+ [cytosol] + Phosphate [cytosol] + D-Ribose [cytosol]
   Genes: (rbsD [KPN_04153] and rbsB [KPN_04156] and rbsA [KPN_04154] and rbsC [KPN_04155]) or (yjfF [KPN_04625] and ytfQ [KPN_04622] and ytfT [KPN_04624] and ytfR [KPN_04623])

59. L-rhamnose transport via proton symport (periplasm)
   H+ [periplasm] + L-Rhamnose [periplasm] -> H+ [cytosol] + L-Rhamnose [cytosol]
   Genes: rhaT [KPN_04216]

60. D-sorbitol transport via PEP:Pyr PTS (periplasm)
   Phosphoenolpyruvate [cytosol] + D-Sorbitol [periplasm] -> Pyruvate [cytosol] + D-Sorbitol 6-phosphate [cytosol]
   Genes: srlA [KPN_03037] and srlE [KPN_03038] and ptsI [KPN_02763] and srlB [KPN_03039] and ptsH [KPN_02762]

61. L-serine reversible transport via proton symport (periplasm)
   H+ [periplasm] + L-Serine [periplasm] <-> H+ [cytosol] + L-Serine [cytosol]
   Genes: sdaC [KPN_03139] or tdcC [KPN_02294]

62. L-serine via sodium symport (periplasm)
   Sodium [periplasm] + L-Serine [periplasm] -> Sodium [cytosol] + L-Serine [cytosol]
   Genes: ygjU [KPN_03517]

63. Shikimate transport in via proton symport (periplasm)
   H+ [periplasm] + Shikimate [periplasm] -> H+ [cytosol] + Shikimate [cytosol]
   Genes: shiA [KPN_02458]

64. Spermidine transport via ABC system (periplasm), EC 3.6.3.31
   ATP C10H12N5O13P3 [cytosol] + H2O [cytosol] + Spermidine [periplasm] -> ADP C10H12N5O10P2 [cytosol] + H+ [cytosol] + Phosphate [cytosol] + Spermidine [cytosol]
   Genes: (potA [KPN_01132] and potC [KPN_01130] and potB [KPN_01131] and potD [KPN_01129]) or (ydcT [KPN_01927] and ydcV [KPN_01925] and ydcS [KPN_01928] and ydcU [KPN_01926])

65. Sulfoacetate transport via ABC system (periplasm)
   ATP C10H12N5O13P3 [cytosol] + H2O [cytosol] + Sulfoacetate [periplasm] -> ADP C10H12N5O10P2 [cytosol] + H+ [cytosol] + Phosphate [cytosol] + Sulfoacetate [cytosol]
   Genes: ssuA [KPN_00972] and ssuC [KPN_00970] and ssuB [KPN_00969]

66. Taurine transport via ABC system (periplasm), EC 3.6.3.36
   ATP C10H12N5O13P3 [cytosol] + H2O [cytosol] + Taurine C2H7NO3S [periplasm] -> ADP C10H12N5O10P2 [cytosol] + H+ [cytosol] + Phosphate [cytosol] + Taurine C2H7NO3S [cytosol]
   Genes: tauB [KPN_00312] and tauA [KPN_00311] and tauC [KPN_00313]

67. Thiol:disulfide reductase (DsbC)
   Protein disulfide isomerase II (oxidized) [periplasm] + Fused thiol:disulfide interchange protein (reduced) [cytosol] -> Protein disulfide isomerase II (reduced) [periplasm] + Fused thiol:disulfide interchange protein (oxidized) [cytosol]
   Genes: dsbD [KPN_04526] and dsbC [KPN_03321]

68. Thiol:disulfide reductase (DsbG)
   Fused thiol:disulfide interchange protein (reduced) [cytosol] + Periplasmic disulfide isomerase/thiol-disulphide oxidase (oxidized) [periplasm] -> Fused thiol:disulfide interchange protein (oxidized) [cytosol] + Periplasmic disulfide isomerase/thiol-disulphide oxidase (reduced) [periplasm]
   Genes: dsbD [KPN_04526] and dsbG [KPN_00649]

69. Thymidine transport in via proton symport (periplasm)
   H+ [periplasm] + Thymidine C10H14N2O5 [periplasm] -> H+ [cytosol] + Thymidine C10H14N2O5 [cytosol]
   Genes: nupC [KPN_02744] or nupG [KPN_03396]

70. Thiamine transport via ABC system (periplasm)
   ATP C10H12N5O13P3 [cytosol] + H2O [cytosol] + Thiamin [periplasm] -> ADP C10H12N5O10P2 [cytosol] + H+ [cytosol] + Phosphate [cytosol] + Thiamin [cytosol]
   Genes: tbpA [KPN_00067] and yabJ [KPN_00065] and thiP [KPN_00066]

71. L-tryptophan reversible transport via proton symport (periplasm)
   H+ [periplasm] + L-Tryptophan [periplasm] <-> H+ [cytosol] + L-Tryptophan [cytosol]
   Genes: mtr [KPN_03569] or aroP [KPN_00116]

72. L-tyrosine reversible transport via proton symport (periplasm)
   H+ [periplasm] + L-Tyrosine [periplasm] <-> H+ [cytosol] + L-Tyrosine [cytosol]
   Genes: KPN_00537 or aroP [KPN_00116] or tyrP [KPN_02404]

73. Uracil transport in via proton symport (periplasm)
   H+ [periplasm] + Uracil [periplasm] -> H+ [cytosol] + Uracil [cytosol]
   Genes: uraA [KPN_02820]

74. Uracil transport in via proton symport (periplasm)
   H+ [periplasm] + Uracil [periplasm] <-> H+ [cytosol] + Uracil [cytosol]
   Genes: ycdG [KPN_01032]

75. Urea transport via facilitate diffusion (periplasm)
   Urea CH4N2O [periplasm] <-> Urea CH4N2O [cytosol]
   Genes: glpF [KPN_03485] or glpF [KPN_04010]

76. Uridine transport in via proton symport (periplasm)
   H+ [periplasm] + Uridine [periplasm] -> H+ [cytosol] + Uridine [cytosol]
   Genes: nupG [KPN_03396] or nupC [KPN_02744]

77. L-valine reversible transport via proton symport (periplasm)
   H+ [periplasm] + L-Valine [periplasm] <-> H+ [cytosol] + L-Valine [cytosol]
   Genes: brnQ [KPN_00342]

78. Xanthine transport in via proton symport (periplasm)
   H+ [periplasm] + Xanthine [periplasm] -> H+ [cytosol] + Xanthine [cytosol]
   Genes: yicE [KPN_04013]

79. D-xylose transport via ABC system (periplasm)
   ATP C10H12N5O13P3 [cytosol] + H2O [cytosol] + D-Xylose [periplasm] -> ADP C10H12N5O10P2 [cytosol] + H+ [cytosol] + Phosphate [cytosol] + D-Xylose [cytosol]
   Genes: xylH [KPN_03932] and xylG [KPN_03931] and xylF [KPN_03930]

80. D-xylose transport in via proton symport (periplasm)
   H+ [periplasm] + D-Xylose [periplasm] -> H+ [cytosol] + D-Xylose [cytosol]
   Genes: KPN_02872

81. Melibiose transport in via symport (periplasm)
   H+ [periplasm] + Melibiose C12H22O11 [periplasm] -> H+ [cytosol] + Melibiose C12H22O11 [cytosol]
   Genes: melB [KPN_04506]

82. Melibiose transport in via antiport (periplasm)
   H+ [periplasm] + Melibiose C12H22O11 [cytosol] -> H+ [cytosol] + Melibiose C12H22O11 [periplasm]
   Genes: sotB [KPN_01628]

83. Succinate transport via proton symport (2 H) (periplasm)
   2 H+ [periplasm] + Succinate [periplasm] -> 2 H+ [cytosol] + Succinate [cytosol]
   Genes: dctA [KPN_03878]

84. Succinate:fumarate antiporter (periplasm)
   Fumarate [periplasm] + Succinate [cytosol] <-> Fumarate [cytosol] + Succinate [periplasm]
   Genes: dcuA [KPN_04528] or dcuC [KPN_00654] or dcuB [KPN_04367]

85. Succintate transport via proton symport (3 H) (periplasm)
   3 H+ [periplasm] + Succinate [periplasm] -> 3 H+ [cytosol] + Succinate [cytosol]
   Genes: dcuA [KPN_04528] or dcuB [KPN_04367]

86. Tartrate/succinate antiporter (periplasm)
   Succinate [cytosol] + L-tartrate [periplasm] <-> Succinate [periplasm] + L-tartrate [cytosol]
   Genes: KPN_01547

87. L-threonine efflux transport via proton antiport (periplasm)
   H+ [periplasm] + L-Threonine [cytosol] -> H+ [cytosol] + L-Threonine [periplasm]
   Genes: ybiF [KPN_00842] or rhtC [KPN_04318]

88. L-threonine reversible transport via proton symport (periplasm)
   H+ [periplasm] + L-Threonine [periplasm] <-> H+ [cytosol] + L-Threonine [cytosol]
   Genes: tdcC [KPN_02294]

89. L-threonine  via sodium symport (periplasm)
   Sodium [periplasm] + L-Threonine [periplasm] -> Sodium [cytosol] + L-Threonine [cytosol]
   Genes: ygjU [KPN_03517]